Path2Models BMID000000141463: Galactose metabolism
Organism: Streptococcus pyogenes serotype M18 (strain MGAS8232)
24 reactions and 38 genes.
The model assigns no subsystems; reactions are grouped by the KEGG pathway of their KEGG reaction, so a group may be only a fragment of its pathway. Arrows are two-way because the pipeline did not curate directions.

1. alpha-D-Glucose 1-phosphate 1,6-phosphomutase, EC 5.4.2.10, 5.4.2.2, 5.4.2.5, 5.4.2.6, 5.4.2.8
   alpha-D-glucose 6-phosphate(2-) ⇌ alpha-D-glucose 1-phosphate(2-)  (intracellular)
   Genes: spyM18_1176 or MetaCyc_GHJG_1015_MONOMER

2. UTP:alpha-D-glucose-1-phosphate uridylyltransferase, EC 2.7.7.9
   H(+) + diphosphate(3-) + UDP-D-glucose(2-) ⇌ H(+) + UTP (3-) + alpha-D-glucose 1-phosphate(2-)  (intracellular)
   Genes: spyM18_0210 or spyM18_2240 or MetaCyc_GHJG_213_MONOMER or MetaCyc_GHJG_1909_MONOMER

3. UDP-glucose:alpha-D-galactose-1-phosphate uridylyltransferase, EC 2.7.7.12
   alpha-D-galactose 1-phosphate(2-) + UDP-D-glucose(2-) ⇌ alpha-D-glucose 1-phosphate(2-) + UDP-alpha-D-galactose  (intracellular)

4. UTP:alpha-D-galactose-1-phosphate uridylyltransferase, EC 2.7.7.10
   H(+) + diphosphate(3-) + UDP-alpha-D-galactose ⇌ H(+) + UTP (3-) + alpha-D-galactose 1-phosphate(2-)  (intracellular)
   Genes: MetaCyc_GHJG_213_MONOMER or MetaCyc_GHJG_1909_MONOMER

5. UTP:D-Tagatose 6-phosphate 1-phosphotransferase, EC 2.7.1.11
   2 H(+) + D-tagatose 1,6-bisphosphate + UDP ⇌ UTP (3-) + D-tagatofuranose 6-phosphate(2-)  (intracellular)
   Genes: spyM18_1231 or spyM18_1989

6. ATP:D-tagatose-6-phosphate 1-phosphotransferase, EC 2.7.1.11, 2.7.1.144, 2.7.1.145, 2.7.1.56
   H(+) + D-tagatose 1,6-bisphosphate + ADP ⇌ ATP + D-tagatofuranose 6-phosphate(2-)  (intracellular)
   Genes: spyM18_1989 or spyM18_1231 or MetaCyc_GHJG_1476_MONOMER or MetaCyc_GHJG_1712_MONOMER

7. CTP:D-Tagatose 6-phosphate 1-phosphotransferase, EC 2.7.1.11
   2 H(+) + D-tagatose 1,6-bisphosphate + CDP ⇌ CTP(3-) + D-tagatofuranose 6-phosphate(2-)  (intracellular)
   Genes: spyM18_1231 or spyM18_1989

8. ITP:D-Tagatose 6-phosphate 1-phosphotransferase, EC 2.7.1.11
   2 H(+) + D-tagatose 1,6-bisphosphate + IDP ⇌ ITP(3-) + D-tagatofuranose 6-phosphate(2-)  (intracellular)
   Genes: spyM18_1231 or spyM18_1989

9. D-Galactose 6-phosphate ketol-isomerase, EC 5.3.1.26
   D-tagatofuranose 6-phosphate(2-) ⇌ D-galactose 6-phosphate  (intracellular)
   Genes: spyM18_1716 or spyM18_1717 or spyM18_1990 or spyM18_1991 or MetaCyc_GHJG_1477_MONOMER or MetaCyc_GHJG_1478_MONOMER or MetaCyc_GHJG_1713_MONOMER or MetaCyc_GHJG_1714_MONOMER

10. Lactose 6-phosphate 6-phosphogalactohydrolase, EC 3.2.1.85
   H2O + lactose 6-phosphate ⇌ beta-D-glucose + D-galactose 6-phosphate  (intracellular)
   Genes: spyM18_1984 or MetaCyc_GHJG_1708_MONOMER

11. UDP-D-galactopyranose furanomutase, EC 5.4.99.9
   UDP-alpha-D-galactose ⇌ UDP-alpha-D-galactofuranose  (intracellular)

12. UDP-glucose 4-epimerase, EC 5.1.3.2
   UDP-D-glucose(2-) ⇌ UDP-alpha-D-galactose  (intracellular)
   Genes: MetaCyc_GHJG_855_MONOMER

13. ATP:alpha-D-glucose 6-phosphotransferase, EC 2.7.1.1, 2.7.1.2
   H(+) + alpha-D-glucose 6-phosphate(2-) + ADP ⇌ ATP + alpha-D-glucose  (intracellular)
   Genes: spyM18_1546

14. Lactose galactohydrolase, EC 3.2.1.108, 3.2.1.23
   H2O + lactose ⇌ D-galactopyranose + alpha-D-glucose  (intracellular)
   Genes: spyM18_1594

15. alpha-D-Glucose 6-phosphate phosphohydrolase, EC 3.1.3.9
   H2O + alpha-D-glucose 6-phosphate(2-) ⇌ phosphate + alpha-D-glucose  (intracellular)
   Genes: spyM18_1546

16. Galactan galactohydrolase, EC 3.2.1.23
   H2O + galactan ⇌ galactan + D-galactopyranose  (intracellular)
   Genes: spyM18_1594

17. Protein-N(pai)-phosphohistidine:sugar N(pai)-phosphotransferase, EC 2.7.1.69
   2 H(+) + galactitol 1-phosphate + Protein histidine ⇌ galactitol + Protein N(pi)-phospho-L-histidine  (intracellular)
   Genes: spyM18_1719 or spyM18_1720 or spyM18_1721

18. Protein-N(pai)-phosphohistidine:sugar N(pai)-phosphotransferase, EC 2.7.1.69
   2 H(+) + lactose 6-phosphate + Protein histidine ⇌ lactose + Protein N(pi)-phospho-L-histidine  (intracellular)
   Genes: spyM18_1985 or spyM18_1986

19. Protein-N(pai)-phosphohistidine:N-Acetyl-D-galactosamine N(pai)-phosphotransferase, EC 2.7.1.69
   2 H(+) + Protein histidine + N-acetyl-D-galactosamine 6-phosphate ⇌ N-acetyl-D-galactosamine + Protein N(pi)-phospho-L-histidine  (intracellular)
   Genes: spyM18_0694 or spyM18_0695 or spyM18_0696 or spyM18_0698

20. Protein-N(pai)-phosphohistidine:D-Galactosamine N(pai)-phosphotransferase, EC 2.7.1.69
   2 H(+) + D-galactosamine 6-phosphate + Protein histidine ⇌ Protein N(pi)-phospho-L-histidine + D-Chondrosamine  (intracellular)
   Genes: spyM18_0698

21. D-tagatose 1,6-bisphosphate D-glyceraldehyde-3-phosphate-lyase (glycerone-phosphate-forming), EC 4.1.2.40
   D-tagatose 1,6-bisphosphate ⇌ D-glyceraldehyde 3-phosphate + glycerone phosphate  (intracellular)
   Genes: spyM18_1714 or spyM18_1987 or MetaCyc_GHJG_1475_MONOMER or MetaCyc_GHJG_1711_MONOMER

22. Stachyose fructohydrolase, EC 3.2.1.26
   stachyose + H2O ⇌ beta-D-fructofuranose + manninotriose  (intracellular)
   Genes: spyM18_1882

23. Raffinose fructohydrolase, EC 3.2.1.26
   H2O + raffinose ⇌ melibiose + beta-D-fructofuranose  (intracellular)
   Genes: spyM18_1882

24. N-acetyl-D-galactosamine 6-phosphate amidohydrolase, EC 3.5.1.25
   H2O + N-acetyl-D-galactosamine 6-phosphate ⇌ acetate + D-galactosamine 6-phosphate  (intracellular)
   Genes: MetaCyc_GHJG_1468_MONOMER

Genes: spyM18_1176, MetaCyc_GHJG_1015_MONOMER, spyM18_1546, spyM18_0210, spyM18_2240, MetaCyc_GHJG_213_MONOMER, MetaCyc_GHJG_1909_MONOMER, spyM18_1719, spyM18_1720, spyM18_1721, spyM18_1989, spyM18_1231, MetaCyc_GHJG_1476_MONOMER, MetaCyc_GHJG_1712_MONOMER, spyM18_1714, spyM18_1987, MetaCyc_GHJG_1475_MONOMER, MetaCyc_GHJG_1711_MONOMER, spyM18_1984, MetaCyc_GHJG_1708_MONOMER, spyM18_1882, spyM18_1985, spyM18_1986, spyM18_1594, spyM18_1716, spyM18_1717, spyM18_1990, spyM18_1991, MetaCyc_GHJG_1477_MONOMER, MetaCyc_GHJG_1478_MONOMER, MetaCyc_GHJG_1713_MONOMER, MetaCyc_GHJG_1714_MONOMER, spyM18_0694, spyM18_0695, spyM18_0696, spyM18_0698, MetaCyc_GHJG_1468_MONOMER, MetaCyc_GHJG_855_MONOMER